Cardiolipin Biosynthesis CL(12:0/13:0/a-13:0/i-22:0) (SMP0189691)

Organism: Homo sapiens
Category: Metabolite Pathway / Metabolic

Summary:
Cardiolipin (CL) is an important component of the inner mitochondrial membrane where it constitutes about 20% of the total lipid composition. It is essential for the optimal function of numerous enzymes that are involved in mitochondrial energy metabolism (Wikipedia). Cardiolipin biosynthesis occurs mainly in the mitochondria, but there also exists an alternative synthesis route for CDP-diacylglycerol that takes place in the endoplasmic reticulum. This second route may supplement this pathway. All membrane-localized enzymes are coloured dark green in the image. First, dihydroxyacetone phosphate (or glycerone phosphate) from glycolysis is used by the cytosolic enzyme glycerol-3-phosphate dehydrogenase [NAD(+)] to synthesize sn-glycerol 3-phosphate. Second, the mitochondrial outer membrane enzyme glycerol-3-phosphate acyltransferase esterifies an acyl-group to the sn-1 position of sn-glycerol 3-phosphate to form 1-acyl-sn-glycerol 3-phosphate (lysophosphatidic acid or LPA). Third, the enzyme 1-acyl-sn-glycerol-3-phosphate acyltransferase converts LPA into phosphatidic acid (PA or 1,2-diacyl-sn-glycerol 3-phosphate) by esterifying an acyl-group to the sn-2 position of the glycerol backbone. PA is then transferred to the inner mitochondrial membrane to continue cardiolipin synthesis. Fourth, magnesium-dependent phosphatidate cytidylyltransferase catalyzes the conversion of PA into CDP-diacylglycerol. Fifth, CDP-diacylglycerol--glycerol-3-phosphate 3-phosphatidyltransferase synthesizes phosphatidylglycerophosphate (PGP). Sixth, phosphatidylglycerophosphatase and protein-tyrosine phosphatase dephosphorylates PGP to form phosphatidylglycerol (PG). Last, cardiolipin synthase catalyzes the synthesis of cardiolipin by transferring a phosphatidyl group from a second CDP-diacylglycerol to PG. It requires a divalent metal cation cofactor.

Reactions among these elements:
1. Dihydroxyacetone phosphate + NADH => Glycerol 3-phosphate + NAD; catalyst: Glycerol-3-phosphate dehydrogenase [NAD(+)], cytoplasmic (GPD1)
2. Lauroyl-CoA + Glycerol 3-phosphate => Coenzyme A + LysoPA(12:0/0:0); catalyst: Glycerol-3-phosphate acyltransferase (GPAM), glycerol-3-phosphate acyltransferase

Proteins:
Glycerol-3-phosphate dehydrogenase [NAD(+)], cytoplasmic (GPD1, P21695); 1-Acyl-sn-glycerol-3-phosphate acyltransferase epsilon (AGPAT5, Q9NUQ2); Phosphatidate cytidylyltransferase 2 (CDS2, O95674); CDP-diacylglycerol--glycerol-3-phosphate 3-phosphatidyltransferase, mitochondrial (PGS1, Q32NB8); Phosphatidylglycerophosphatase and protein-tyrosine phosphatase 1 (PTPMT1, Q8WUK0); Cardiolipin synthase (CRLS1, Q9UJA2); Glycerol-3-phosphate acyltransferase

Genes in the diagram:
GPAM

Metabolites:
CDP-DG(a-13:0/i-22:0); Coenzyme A; Cytidine monophosphate; Cytidine triphosphate; Dihydroxyacetone phosphate; Glycerol 3-phosphate; Hydrogen Ion; Lauroyl-CoA; LysoPA(12:0/0:0); NAD; NADH; PG(16:0/16:0); Phosphate; Pyrophosphate; Tridecanoyl-CoA; Water

References:
PMID 16678169, PMID 21173190, PMID 22409430, PMID 16460752, PMID 24549054, PMID 7772607, PMID 14702039, PMID 17974005